Folate biosynthesis in Ruminococcaceae bacterium UBA5891 (metagenomic species pangenome msp_0904)
Subsystem of Gut microbiome atlas model msp_0904, a genome-scale metabolic model of Ruminococcaceae bacterium UBA5891 (metagenomic species pangenome msp_0904). It holds 3 reactions.
The model file names no subsystems; reactions are grouped by the subsystem or pathway that their identifiers have in BiGG, VMH, KEGG or MetaCyc, so a group may be only a fragment of its pathway.

1. Tetrahydrofolate:L-glutamate gamma-ligase (ADP-forming), EC 6.3.2.17
   ATP + L-Glutamate + Tetrahydrofolate → ADP + Phosphate + H+ + THF-L-glutamate  (cytosol)

2. 7,8-dihydropteroate:L-glutamate ligase (ADP-forming), EC 6.3.2.12, 6.3.2.17
   ATP + L-Glutamate + Dihydropteroate → ADP + Phosphate + H+ + Dihydrofolate  (cytosol)

3. 2-Amino-4-hydroxy-6-(erythro-1,2,3-trihydroxypropyl), EC 3.1.3.1
   3 H2O + 7,8-Dihydroneopterin 3'-triphosphate → 3 Phosphate + 3 H+ + Dihydroneopterin  (cytosol)